Cardiolipin Biosynthesis CL(20:4(5Z,8Z,11Z,14Z)/22:5(7Z,10Z,13Z,16Z,19Z)/22:5(4Z,7Z,10Z,13Z,16Z)/18:1(9Z)) (SMP0072191, PW073207)

Organism: Mus musculus
Category: Metabolite Pathway / Metabolic
Propagated by homology from SMP0029772

Reactions and transport:
1. NADH + Dihydroxyacetone phosphate + Hydrogen Ion => NAD + Glycerol 3-phosphate; enzyme: Glycerol-3-phosphate dehydrogenase [NAD(+)], cytoplasmic (Gpd1)
2. Arachidonyl-CoA + Glycerol 3-phosphate => Coenzyme A + LPA(20:4(5Z,8Z,11Z,14Z)/0:0); enzyme: Glycerol-3-phosphate acyltransferase 1, mitochondrial (Gpam)
3. Clupanodonoyl-CoA + LPA(20:4(5Z,8Z,11Z,14Z)/0:0) => Coenzyme A + PA(20:4(5Z,8Z,11Z,14Z)/22:5(7Z,10Z,13Z,16Z,19Z)); enzyme: 1-acyl-sn-glycerol-3-phosphate acyltransferase epsilon (Agpat5)
4. Transport: PA(20:4(5Z,8Z,11Z,14Z)/22:5(7Z,10Z,13Z,16Z,19Z)) [Mitochondrial Outer Membrane] => PA(20:4(5Z,8Z,11Z,14Z)/22:5(7Z,10Z,13Z,16Z,19Z)) [Mitochondrial Inner Membrane]
5. Cytidine triphosphate + PA(20:4(5Z,8Z,11Z,14Z)/22:5(7Z,10Z,13Z,16Z,19Z)) => CDP-DG(20:4(5Z,8Z,11Z,14Z)/22:5(7Z,10Z,13Z,16Z,19Z)) + Pyrophosphate; enzyme: Phosphatidate cytidylyltransferase 2 (Cds2); EC 2.7.7.41
6. CDP-DG(20:4(5Z,8Z,11Z,14Z)/22:5(7Z,10Z,13Z,16Z,19Z)) + Glycerol 3-phosphate => Cytidine monophosphate + PGP(20:4(5Z,8Z,11Z,14Z)/22:5(7Z,10Z,13Z,16Z,19Z)); enzyme: CDP-diacylglycerol--glycerol-3-phosphate 3-phosphatidyltransferase, mitochondrial (Pgs1); EC 2.7.8.5
7. PGP(20:4(5Z,8Z,11Z,14Z)/22:5(7Z,10Z,13Z,16Z,19Z)) + Water => PG(20:4(5Z,8Z,11Z,14Z)/22:5(7Z,10Z,13Z,16Z,19Z)) + Phosphate; enzyme: Phosphatidylglycerophosphatase and protein-tyrosine phosphatase 1 (Ptpmt1)
8. PG(20:4(5Z,8Z,11Z,14Z)/22:5(7Z,10Z,13Z,16Z,19Z)) + CDP-DG(22:5(4Z,7Z,10Z,13Z,16Z)/18:1(9Z)) => Cytidine monophosphate + CL(20:4(5Z,8Z,11Z,14Z)/22:5(7Z,10Z,13Z,16Z,19Z)/22:5(4Z,7Z,10Z,13Z,16Z)/18:1(9Z)); enzyme: Cardiolipin synthase (CMP-forming) (Crls1)

Linked pathways:
Glycolysis via Dihydroxyacetone phosphate

Proteins:
Glycerol-3-phosphate acyltransferase 1, mitochondrial (Gpam, Q61586); Phosphatidylglycerophosphatase and protein-tyrosine phosphatase 1 (Ptpmt1, Q66GT5); CDP-diacylglycerol--glycerol-3-phosphate 3-phosphatidyltransferase, mitochondrial (Pgs1, Q8BHF7); Phosphatidate cytidylyltransferase 2 (Cds2, Q99L43); 1-acyl-sn-glycerol-3-phosphate acyltransferase epsilon (Agpat5, Q9D1E8); Cardiolipin synthase (CMP-forming) (Crls1, Q80ZM8); Glycerol-3-phosphate dehydrogenase [NAD(+)], cytoplasmic (Gpd1, P13707)

Metabolites:
Arachidonyl-CoA; CDP-DG(20:4(5Z,8Z,11Z,14Z)/22:5(7Z,10Z,13Z,16Z,19Z)); CDP-DG(22:5(4Z,7Z,10Z,13Z,16Z)/18:1(9Z)); CL(20:4(5Z,8Z,11Z,14Z)/22:5(7Z,10Z,13Z,16Z,19Z)/22:5(4Z,7Z,10Z,13Z,16Z)/18:1(9Z)); Clupanodonoyl-CoA; Coenzyme A; Cytidine monophosphate; Cytidine triphosphate; Dihydroxyacetone phosphate; Glycerol 3-phosphate; Hydrogen Ion; LPA(20:4(5Z,8Z,11Z,14Z)/0:0); NAD; NADH; PA(20:4(5Z,8Z,11Z,14Z)/22:5(7Z,10Z,13Z,16Z,19Z)); PG(20:4(5Z,8Z,11Z,14Z)/22:5(7Z,10Z,13Z,16Z,19Z)); PGP(20:4(5Z,8Z,11Z,14Z)/22:5(7Z,10Z,13Z,16Z,19Z)); Phosphate; Pyrophosphate; Water

Summary:
Cardiolipin (CL) is an important component of the inner mitochondrial membrane where it constitutes about 20% of the total lipid composition. It is essential for the optimal function of numerous enzymes that are involved in mitochondrial energy metabolism (Wikipedia). Cardiolipin biosynthesis occurs mainly in the mitochondria, but there also exists an alternative synthesis route for CDP-diacylglycerol that takes place in the endoplasmic reticulum. This second route may supplement this pathway. All membrane-localized enzymes are coloured dark green in the image. First, dihydroxyacetone phosphate (or glycerone phosphate) from glycolysis is used by the cytosolic enzyme glycerol-3-phosphate dehydrogenase [NAD(+)] to synthesize sn-glycerol 3-phosphate. Second, the mitochondrial outer membrane enzyme glycerol-3-phosphate acyltransferase esterifies an acyl-group to the sn-1 position of sn-glycerol 3-phosphate to form 1-acyl-sn-glycerol 3-phosphate (lysophosphatidic acid or LPA). Third, the enzyme 1-acyl-sn-glycerol-3-phosphate acyltransferase converts LPA into phosphatidic acid (PA or 1,2-diacyl-sn-glycerol 3-phosphate) by esterifying an acyl-group to the sn-2 position of the glycerol backbone. PA is then transferred to the inner mitochondrial membrane to continue cardiolipin synthesis. Fourth, magnesium-dependent phosphatidate cytidylyltransferase catalyzes the conversion of PA into CDP-diacylglycerol. Fifth, CDP-diacylglycerol--glycerol-3-phosphate 3-phosphatidyltransferase synthesizes phosphatidylglycerophosphate (PGP). Sixth, phosphatidylglycerophosphatase and protein-tyrosine phosphatase dephosphorylates PGP to form phosphatidylglycerol (PG). Last, cardiolipin synthase catalyzes the synthesis of cardiolipin by transferring a phosphatidyl group from a second CDP-diacylglycerol to PG. It requires a divalent metal cation cofactor.

References:
PMID 22409430